Fischerella-sp-NIES-3754 (paromita98/RECONSTRUCTION-OF-GENOME-SCALE-METABOLIC-MODEL): PWY-6151-GS
Organism: an organism or community that the file does not name
4 reactions and 3 genes.

1. 5-Methyltetrahydropteroyltri-L-glutamate:L-homocysteine S-methyltransferase, EC 2.1.1.14
   Homocysteine + 5-Methyltetrahydropteroyltri-L-glutamate -> L-Methionine + Tetrahydropteroyltri-L-glutamate  (cytosol)

2. ATP:L-methionine S-adenosyltransferase, EC 2.5.1.6, 2.4.2.13
   H2O + ATP + L-Methionine -> PPi + Phosphate + H+ + S-Adenosyl-L-methionine  (cytosol)
   Genes: NZ_AP017305_1_192634_193809 or NZ_AP017305_1_5220595_5221809

3. 5-methyltetrahydropteroyltri-L-glutamate:L-selenohomocysteine Se-methyltransferase, EC 2.1.1.13
   5-Methyltetrahydropteroyltri-L-glutamate + Selenohomocysteine <-> Tetrahydropteroyltri-L-glutamate + Selenomethionine  (cytosol)
   Genes: NZ_AP017305_1_2990956_2994513

4. ATP:L-selenomethione S-adenosyltransferase, EC 2.5.1.6, 2.4.2.13
   H2O + ATP + Selenomethionine -> PPi + Phosphate + H+ + Se-Adenosylselenomethionine  (cytosol)
   Genes: NZ_AP017305_1_192634_193809 or NZ_AP017305_1_5220595_5221809